Mycoplasma genitalium G-37 SEED model (ModelSEED/ProjectNotebooks): Pentose phosphate pathway
Organism: Mycoplasmoides genitalium
6 reactions and 5 genes.
The model file names no subsystems; reactions are grouped by the subsystem or pathway that their identifiers have in BiGG, VMH, KEGG or MetaCyc, so a group may be only a fragment of its pathway.

1. 2-Deoxy-D-ribose-5-phosphate acetaldehyde-lyase (rxn00784), EC 4.1.2.4
   deoxyribose-5-phosphate <=> Acetaldehyde + Glyceraldehyde3-phosphate  (cytosol)
   Genes: peg.50

2. Sedoheptulose-7-phosphate:D-glyceraldehyde-3-phosphate (rxn01200), EC 2.2.1.1
   Glyceraldehyde3-phosphate + Sedoheptulose7-phosphate <=> ribose-5-phosphate + D-Xylulose5-phosphate  (cytosol)
   Genes: peg.68

3. ATP:D-ribose-5-phosphate pyrophosphotransferase (rxn00770), EC 2.7.6.1
   ATP + ribose-5-phosphate <=> AMP + PRPP  (cytosol)
   Genes: peg.60

4. D-Ribose-5-phosphate ketol-isomerase (rxn00777), EC 5.3.1.6
   ribose-5-phosphate <=> D-Ribulose5-phosphate  (cytosol)
   Genes: peg.412

5. D-Ribulose-5-phosphate 3-epimerase (rxn01116), EC 5.1.3.1
   D-Ribulose5-phosphate <=> D-Xylulose5-phosphate  (cytosol)
   Genes: peg.114

6. ATP:D-ribose 5-phosphotransferase (rxn00772), EC 2.7.1.15
   ATP + D-Ribose => ADP + ribose-5-phosphate  (cytosol)
   Genes: unknown gene